AGORA2 Streptococcus agalactiae FSL S3 170: Glycolysis/gluconeogenesis
Organism: Streptococcus agalactiae FSL S3 170
33 reactions and 53 genes.

1. 6-phospho-beta-glucosidase, EC 3.2.1.86
   Water + Salicin 6-phosphate => 2-(Hydroxymethyl)phenol + D-Glucose 6-phosphate  (cytosol)
   Genes: SAG0034_RS14510 or WP_000989488.1 or WP_000215678.1 or SAG0034_RS15070

2. alpha-D-Glucose 6-phosphate ketol-isomerase, EC 5.3.1.9
   D-Glucose 6-phosphate <=> beta-D-glucose 6-phosphate  (cytosol)
   Genes: SAG0034_RS15205 or QOR44_RS02235 [WP_000148892.1]

3. beta-D-Glucose 6-phosphate ketol-isomerase, EC 5.3.1.9
   beta-D-glucose 6-phosphate <=> D-Fructose 6-phosphate  (cytosol)
   Genes: QOR44_RS02235 [WP_000148892.1] or SAG0034_RS15205

4. Phosphofructokinase, EC 2.7.1.11
   ATP + D-Fructose 6-phosphate => ADP + D-Fructose 1,6-bisphosphate + proton  (cytosol)
   Genes: (WP_000820834.1 or SAG0034_RS20200) or SAG0034_RS21530

5. Fructose-Bisphosphate Aldolase, EC 4.1.2.13
   D-Fructose 1,6-bisphosphate <=> Dihydroxyacetone phosphate + Glyceraldehyde 3-phosphate  (cytosol)
   Genes: SAG0034_RS23070

6. Triose-Phosphate Isomerase, EC 5.3.1.1
   Dihydroxyacetone phosphate <=> Glyceraldehyde 3-phosphate  (cytosol)
   Genes: SAG0034_RS14375

7. glyceraldehyde-3-phosphate dehydrogenase (NADP+) irreversible
   Glyceraldehyde 3-phosphate + Water + Nicotinamide adenine dinucleotide phosphate => 3-Phospho-D-glycerate + 2 proton + Nicotinamide adenine dinucleotide phosphate - reduced  (cytosol)
   Genes: SAG0034_RS14660

8. Phosphoglycerate Kinase, EC 2.7.2.3
   3-Phospho-D-glycerate + ATP <=> 3-Phospho-D-glyceroyl phosphate + ADP  (cytosol)
   Genes: SAG0034_RS15795 or WP_001096752.1

9. Glyceraldehyde-3-Phosphate Dehydrogenase, EC 1.2.1.12, 1.2.1.59
   Glyceraldehyde 3-phosphate + Nicotinamide adenine dinucleotide + hydrogenphosphate <=> 3-Phospho-D-glyceroyl phosphate + proton + Nicotinamide adenine dinucleotide - reduced  (cytosol)
   Genes: SAG0034_RS15785

10. D-Glyceraldehyde-3-phosphate:NADP+ oxidoreductase(phosphorylating), EC 1.2.1.13, 1.2.1.59
   Glyceraldehyde 3-phosphate + Nicotinamide adenine dinucleotide phosphate + hydrogenphosphate <=> 3-Phospho-D-glyceroyl phosphate + proton + Nicotinamide adenine dinucleotide phosphate - reduced  (cytosol)
   Genes: SAG0034_RS22815

11. Phosphoglycerate Mutase, EC 5.4.2.1, 5.4.2.11, 5.4.2.12
   D-Glycerate 2-phosphate <=> 3-Phospho-D-glycerate  (cytosol)
   Genes: SAG0034_RS14380 or WP_000049272.1 or WP_000675284.1

12. Fructose-Bisphosphatase, EC 3.1.3.11
   D-Fructose 1,6-bisphosphate + Water => D-Fructose 6-phosphate + hydrogenphosphate  (cytosol)
   Genes: SAG0034_RS13805

13. Glucose-6-Phosphate Isomerase, EC 5.3.1.9
   D-Glucose 6-phosphate <=> D-Fructose 6-phosphate  (cytosol)
   Genes: SAG0034_RS15205 or QOR44_RS02235 [WP_000148892.1]

14. Phosphoglucomutase, EC 5.4.2.2, 5.4.2.5, 5.4.2.8
   D-Glucose 1-phosphate <=> D-Glucose 6-phosphate  (cytosol)
   Genes: WP_000222539.1 or SAG0034_RS13820 or QOR44_RS02715 [WP_001106845.1]

15. Salicin 6 phosphate glucohydrolase, EC 3.2.1.86
   Water + Salicin 6-phosphate => 2-(Hydroxymethyl)phenol + beta-D-glucose 6-phosphate  (cytosol)
   Genes: (WP_000215678.1 or SAG0034_RS15070 or SAG0034_RS14510 or WP_000989488.1) or (WP_000215678.1 or SAG0034_RS15070 or WP_000989488.1 or SAG0034_RS14510)

16. Arbutin 6-phosphate glucohydrolase, EC 3.2.1.86
   Arbutin 6-phosphate + Water => D-Glucose 6-phosphate + Hydroquinone  (cytosol)
   Genes: WP_000989488.1 or SAG0034_RS14510 or WP_000215678.1 or SAG0034_RS15070

17. Arbutin 6-phosphate glucohydrolase, EC 3.2.1.86
   Arbutin 6-phosphate + Water => beta-D-glucose 6-phosphate + Hydroquinone  (cytosol)
   Genes: (SAG0034_RS14510 or WP_000989488.1 or SAG0034_RS15070 or WP_000215678.1) or (SAG0034_RS15070 or WP_000215678.1 or SAG0034_RS14510 or WP_000989488.1)

18. Acetyl Coenzyme A Synthetase, EC 6.2.1.1
   Acetate + ATP + Coenzyme A => Acetyl-CoA + AMP + Diphosphate  (cytosol)

19. pyruvate dehydrogenase (dihydrolipoamide) reversible, EC 2.3.1.12
   S-Acetyldihydrolipoamide + Coenzyme A <=> Acetyl-CoA + dihydrolipoamide  (cytosol)
   Genes: SAG0034_RS22395

20. pyruvate dehydrogenase (dihydrolipoamide dehydrogenase), EC 1.8.1.4
   dihydrolipoamide + Nicotinamide adenine dinucleotide => proton + lipoamide + Nicotinamide adenine dinucleotide - reduced  (cytosol)
   Genes: SAG0034_RS22400 or SAG0034_RS23140

21. alcohol dehydrogenase (ethanol), EC 1.1.1.1, 1.1.1.71
   Ethanol + Nicotinamide adenine dinucleotide <=> Acetaldehyde + proton + Nicotinamide adenine dinucleotide - reduced  (cytosol)
   Genes: (SAG0034_RS13330 or QOR44_RS07990 [WP_001200719.1]) or (SAG0034_RS13330 or QOR44_RS07990 [WP_001200719.1])

22. 6-phospho-beta-glucosidase, EC 3.2.1.86
   6-Phospho-beta-D-glucosyl-(1,4)-D-glucose + Water => D-Glucose 6-phosphate + D-glucose  (cytosol)
   Genes: (SAG0034_RS14510 or WP_000989488.1 or SAG0034_RS15070 or WP_000215678.1) or (SAG0034_RS15070 or WP_000215678.1 or WP_000989488.1 or SAG0034_RS14510)

23. aldose 1-epimerase (glucose), reversible, EC 5.1.3.3
   beta D-glucose <=> D-glucose  (cytosol)
   Genes: QOR44_RS02455 [WP_000119699.1] or SAG0034_RS20110

24. Hexokinase (D-Glucose:ATP), EC 2.7.1.1, 2.7.1.2
   ATP + D-glucose => ADP + D-Glucose 6-phosphate + proton  (cytosol)
   Genes: WP_017284777.1 or SAG0034_RS12965

25. Enolase, EC 4.2.1.11
   D-Glycerate 2-phosphate <=> Water + Phosphoenolpyruvate  (cytosol)
   Genes: eno [WP_000022832.1] or SAG0034_RS19820

26. Pyruvate Kinase, EC 2.7.1.40
   ADP + proton + Phosphoenolpyruvate => ATP + Pyruvate  (cytosol)
   Genes: pyk [WP_001042782.1] or SAG0034_RS20205

27. L-Lactate Dehydrogenase, EC 1.1.1.27
   L-lactate + Nicotinamide adenine dinucleotide <=> proton + Nicotinamide adenine dinucleotide - reduced + Pyruvate  (cytosol)
   Genes: (SAG0034_RS16470 or QOR44_RS04470 [WP_000127487.1] or WP_000197054.1 or SAG0034_RS23065) or (SAG0034_RS16470 or QOR44_RS04470 [WP_000127487.1] or WP_000197054.1 or SAG0034_RS23065)

28. Pyruvate,phosphate dikinase., EC 2.7.9.1
   ATP + hydrogenphosphate + Pyruvate => AMP + proton + Phosphoenolpyruvate + Diphosphate  (cytosol)
   Genes: SAG0034_RS17570 or WP_000448272.1

29. fructose-1-phosphate kinase, EC 2.7.1.56
   ATP + D-Fructose 1-phosphate => ADP + D-Fructose 1,6-bisphosphate + proton  (cytosol)
   Genes: (SAG0034_RS15555 or SAG0034_RS15520 or WP_000604239.1 or SAG0034_RS15575 or WP_000604234.1) and (SAG0034_RS15555 or WP_000118168.1 or WP_017284863.1 or SAG0034_RS18890)

30. glucose-1-phosphate adenylyltransferase, EC 2.7.7.27
   ATP + D-Glucose 1-phosphate + proton => ADP alpha-D-glucoside(2-) + Diphosphate  (cytosol)
   Genes: unknown gene and SAG0034_RS16260

31. ATPD-glucose 6-phosphotransferase, EC 2.7.1.1
   ATP + beta D-glucose => ADP + beta-D-glucose 6-phosphate + proton  (cytosol)
   Genes: SAG0034_RS12965 or WP_017284777.1

32. Phosphoenolpyruvate Carboxykinase (GTP), EC 4.1.1.32
   GTP + Oxaloacetate => Carbon dioxide + GDP + Phosphoenolpyruvate  (cytosol)
   Genes: SAG0034_RS13830 or WP_000595815.1

33. Phosphofructokinase, EC 2.7.1.11
   ATP + D-Tagatose 6-phosphate => ADP + proton + D-Tagatose 1,6-biphosphate  (cytosol)
   Genes: ((SAG0034_RS15520 or SAG0034_RS15555 or WP_000604239.1 or WP_000604234.1 or SAG0034_RS15575) and (WP_000118168.1 or SAG0034_RS15555 or WP_017284863.1 or SAG0034_RS18890)) or (SAG0034_RS20200 or WP_000820834.1) or SAG0034_RS21530

Genes: SAG0034_RS14510, WP_000989488.1, WP_000215678.1, SAG0034_RS15070, SAG0034_RS13330, QOR44_RS07990, SAG0034_RS14660, eno, SAG0034_RS19820, SAG0034_RS23070, SAG0034_RS13805, SAG0034_RS15555, SAG0034_RS15520, WP_000604239.1, SAG0034_RS15575, WP_000604234.1, WP_000118168.1, WP_017284863.1, SAG0034_RS18890, SAG0034_RS15205, QOR44_RS02235, QOR44_RS02455, SAG0034_RS20110, SAG0034_RS15785, SAG0034_RS22815, SAG0034_RS16260, WP_017284777.1, SAG0034_RS12965, SAG0034_RS16470, QOR44_RS04470, WP_000197054.1, SAG0034_RS23065, SAG0034_RS22395, SAG0034_RS22400, SAG0034_RS23140, SAG0034_RS13830, WP_000595815.1, WP_000820834.1, SAG0034_RS20200, SAG0034_RS21530, SAG0034_RS15795, WP_001096752.1, SAG0034_RS14380, WP_000049272.1, WP_000675284.1, WP_000222539.1, SAG0034_RS13820, QOR44_RS02715, SAG0034_RS17570, WP_000448272.1, pyk, SAG0034_RS20205, SAG0034_RS14375